Purine and Pyrimidine Biosynthesis in an organism or community that the file does not name
Subsystem of 142 (SBRG/bigg_models), a genome-scale metabolic model of an organism or community that the file does not name. It holds 26 reactions and 22 genes.

reaction | equation | compartment | EC | gene rule | PMID
AIRC3: Phosphoribosylaminoimidazole carboxylase (mutase rxn) | 5-amino-1-(5-phospho-D-ribosyl)imidazole-4-carboxylate ⇌ 5-phosphoribosyl-5-carboxyaminoimidazole | cytosol | 5.4.99.18 | EcolC_3099 | -
ASPCT: Aspartate carbamoyltransferase | L-Aspartate + Carbamoyl phosphate → H+ + Phosphate + N-Carbamoyl-L-aspartate | cytosol | 2.1.3.2 | (EcolC_3767 and EcolC_3766) or EcolC_3766 | -
DHORTS: Dihydroorotase | H2O + (S)-Dihydroorotate ⇌ H+ + N-Carbamoyl-L-aspartate | cytosol | 3.5.2.3 | EcolC_2538 | -
CTPS2: CTP synthase (glutamine) | ATP + H2O + UTP + L-Glutamine → ADP + L-Glutamate + Phosphate + 2 H+ + CTP | cytosol | 6.3.4.2 | EcolC_0932 | -
DHORD2: Dihydoorotic acid dehydrogenase (quinone8) | (S)-Dihydroorotate + Ubiquinone-8 → Orotate + Ubiquinol-8 | cytosol | - | EcolC_2651 | -
ORPT: Orotate phosphoribosyltransferase | Diphosphate + Orotidine 5'-phosphate ⇌ Orotate + 5-Phospho-alpha-D-ribose 1-diphosphate | cytosol | 2.4.2.10 | EcolC_0069 | -
GLUPRT: Glutamine phosphoribosyldiphosphate amidotransferase | H2O + L-Glutamine + 5-Phospho-alpha-D-ribose 1-diphosphate → Diphosphate + 5-Phospho-beta-D-ribosylamine + L-Glutamate | cytosol | 2.4.2.14 | EcolC_1340 | -
PRAGSr: Phosphoribosylglycinamide synthase | ATP + Glycine + 5-Phospho-beta-D-ribosylamine ⇌ ADP + N1-(5-Phospho-D-ribosyl)glycinamide + Phosphate + H+ | cytosol | 6.3.4.13 | EcolC_4020 | -
GARFT: Phosphoribosylglycinamide formyltransferase | N1-(5-Phospho-D-ribosyl)glycinamide + 10-Formyltetrahydrofolate ⇌ H+ + N2-Formyl-N1-(5-phospho-D-ribosyl)glycinamide + 5,6,7,8-Tetrahydrofolate | cytosol | 2.1.2.2 | EcolC_1176 | -
PRFGS: Phosphoribosylformylglycinamidine synthase | L-Glutamine + H2O + ATP + N2-Formyl-N1-(5-phospho-D-ribosyl)glycinamide → H+ + L-Glutamate + ADP + Phosphate + 2-(Formamido)-N1-(5-phospho-D-ribosyl)acetamidine | cytosol | 6.3.5.3 | EcolC_1120 | -
PRAIS: Phosphoribosylaminoimidazole synthase | ATP + 2-(Formamido)-N1-(5-phospho-D-ribosyl)acetamidine → Phosphate + 2 H+ + 5-amino-1-(5-phospho-D-ribosyl)imidazole + ADP | cytosol | 6.3.3.1 | EcolC_1177 | -
AIRC2: Phosphoribosylaminoimidazole carboxylase | ATP + 5-amino-1-(5-phospho-D-ribosyl)imidazole + Bicarbonate → ADP + H+ + Phosphate + 5-phosphoribosyl-5-carboxyaminoimidazole | cytosol | 6.3.4.18 | EcolC_3100 | -
AICART: Phosphoribosylaminoimidazolecarboxamide formyltransferase | 10-Formyltetrahydrofolate + 5-Amino-1-(5-Phospho-D-ribosyl)imidazole-4-carboxamide ⇌ 5,6,7,8-Tetrahydrofolate + 5-Formamido-1-(5-phospho-D-ribosyl)imidazole-4-carboxamide | cytosol | 2.1.2.3 | EcolC_4019 | -
IMPC: IMP cyclohydrolase | IMP + H2O ⇌ 5-Formamido-1-(5-phospho-D-ribosyl)imidazole-4-carboxamide | cytosol | 2.1.2.3, 3.5.4.10 | EcolC_4019 | -
GART: GAR transformylase-T | N1-(5-Phospho-D-ribosyl)glycinamide + ATP + Formate → Phosphate + H+ + ADP + N2-Formyl-N1-(5-phospho-D-ribosyl)glycinamide | cytosol | 2.1.2, 2.1.2.- | EcolC_1783 | -
DHORD5: Dihydroorotic acid (menaquinone-8) | Menaquinone 8 + (S)-Dihydroorotate → Orotate + Menaquinol 8 | cytosol | - | EcolC_2651 | -
OMPDC: Orotidine-5'-phosphate decarboxylase | H+ + Orotidine 5'-phosphate → CO2 + UMP | cytosol | 4.1.1.23 | EcolC_2345 | -
PRASCSi: Phosphoribosylaminoimidazolesuccinocarboxamide synthase | L-Aspartate + 5-amino-1-(5-phospho-D-ribosyl)imidazole-4-carboxylate + ATP → ADP + Phosphate + H+ + (S)-2-[5-Amino-1-(5-phospho-D-ribosyl)imidazole-4-carboxamido]succinate | cytosol | 6.3.2.6 | EcolC_1200 | -
ADSL2r: Adenylosuccinate lyase | (S)-2-[5-Amino-1-(5-phospho-D-ribosyl)imidazole-4-carboxamido]succinate ⇌ Fumarate + 5-Amino-1-(5-Phospho-D-ribosyl)imidazole-4-carboxamide | cytosol | 4.3.2.2 | EcolC_2472 | -
ADSL1r: Adenylsuccinate lyase | N6-(1,2-Dicarboxyethyl)-AMP ⇌ Fumarate + AMP | cytosol | 4.3.2.2 | EcolC_2472 | -
DHORDfum: Fumarate dependent DHORD | Fumarate + (S)-Dihydroorotate → Orotate + Succinate | cytosol | 1.3.98.1 | - | -
PRASCS | L-Aspartate + 5-amino-1-(5-phospho-D-ribosyl)imidazole-4-carboxylate + ATP ⇌ Phosphate + (S)-2-[5-Amino-1-(5-phospho-D-ribosyl)imidazole-4-carboxamido]succinate + H+ + ADP | cytosol | - | EcolC_1200 | -
ADSS: Adenylosuccinate synthase | IMP + GTP + L-Aspartate → 2 H+ + GDP + N6-(1,2-Dicarboxyethyl)-AMP + Phosphate | cytosol | 6.3.4.4 | EcolC_3836 | -
GMPR: GMP reductase | 2 H+ + GMP + Nicotinamide adenine dinucleotide phosphate - reduced → IMP + Ammonium + Nicotinamide adenine dinucleotide phosphate | cytosol | 1.7.1.7 | EcolC_3554 | -
IMPD: IMP dehydrogenase | IMP + Nicotinamide adenine dinucleotide + H2O → H+ + Xanthosine 5'-phosphate + Nicotinamide adenine dinucleotide - reduced | cytosol | 1.1.1.205 | EcolC_1169 | -
GMPS2: GMP synthase | H2O + ATP + L-Glutamine + Xanthosine 5'-phosphate → Diphosphate + 2 H+ + AMP + GMP + L-Glutamate | cytosol | 6.3.5.2 | EcolC_1170 | -